Cysteine and methionine metabolism in Saccharomyces cerevisiae S288C
Subsystem of Model Exported from COBRA Toolbox (hongzhonglu/yeast_GEM_multi_omics_analysis), a genome-scale metabolic model of Saccharomyces cerevisiae S288C. It holds 20 reactions and 23 genes.

reaction | equation | compartment | EC | gene rule | PMID
5'-methylthioadenosine phosphorylase | 5'-S-methyl-5'-thioadenosine + phosphate => adenine + S-methyl-5-thio-alpha-D-ribose 1-phosphate | cytoplasm | - | MEU1 | -
5-methylthioribose-1-phosphate isomerase | S-methyl-5-thio-alpha-D-ribose 1-phosphate <=> S-methyl-5-thio-D-ribulose 1-phosphate | cytoplasm | - | MRI1 | -
5-methylthio-5-deoxy-D-ribulose 1-phosphate dehydratase | S-methyl-5-thio-D-ribulose 1-phosphate => 5-(methylsulfanyl)-2,3-dioxopentyl phosphate + H2O | cytoplasm | - | MDE1 | -
2,3-diketo-5-methylthio-1-phosphopentane degradation reaction | 5-(methylsulfanyl)-2,3-dioxopentyl phosphate + 3 H2O => 4-methylthio-2-oxobutanoate + formate + 6 H+ + phosphate | cytoplasm | - | UTR4 and ADI1 | -
2-keto-4-methylthiobutyrate transamination | 4-methylthio-2-oxobutanoate + L-glutamate => 2-oxoglutarate + L-methionine | cytoplasm | - | BAT1 or BAT2 or ARO8 or ARO9 | -
2-aminobutanoate:2-oxoglutarate aminotransferase | 2-oxobutanoate + L-glutamate <=> 2-oxoglutarate + 2-aminobutanoate | cytoplasm | - | - | -
methionine adenosyltransferase | ATP + H2O + L-methionine => diphosphate + phosphate + S-adenosyl-L-methionine | cytoplasm | - | SAM2 or SAM1 | -
diphthine synthase | 2-(3-amino-3-carboxypropyl)-L-histidine + S-adenosyl-L-methionine => 2-[3-carboxy-3-(methylammonio)propyl]-L-histidine + H+ + S-adenosyl-L-homocysteine | cytoplasm | - | DPH5 | -
adenosylhomocysteinase | H2O + S-adenosyl-L-homocysteine => adenosine + L-homocysteine | cytoplasm | - | SAH1 | -
homocysteine S-methyltransferase | L-homocysteine + S-adenosyl-L-methionine => H+ + L-methionine + S-adenosyl-L-homocysteine | cytoplasm | - | MHT1 or SAM4 | -
N-Acyl-Aliphatic-L-Amino Acid Amidohydrolase | H2O + N(alpha)-acetyl-L-methionine <=> acetate + L-methionine | cytoplasm | - | - | -
methionine synthase | 5-methyltetrahydrofolate + L-homocysteine => L-methionine + THF | cytoplasm | - | MET6 | -
Iron sulfur cluster assembly protein 2, mitochondrial (Iron sulfur cluster scaffold protein 2) | S-sulfanyl-[L-cysteine desulfurase] + [disordered-form [Fe-S] cluster scaffold protein] => S-sulfanyl-[cysteine desulfurase]-[disordered-form scaffold protein] complex | cytoplasm | - | ISU2 or ISU1 | -
3-Sulfino-L-alanine 4-carboxy-lyase | H2O + 3-sulfino-L-alanine => H+ + L-alanine + sulphite | cytoplasm | - | - | -
Amino-Acid N-Acetyltransferase | CoA + H+ + N-acetyl-L-cysteine <=> acetyl-CoA + L-cysteine | cytoplasm | - | - | -
homoserine O-trans-acetylase | acetyl-CoA + L-homoserine => CoA + O-acetyl-L-homoserine | cytoplasm | - | MET2 | -
O-acetylhomoserine (thiol)-lyase | hydrogen sulfide + O-acetyl-L-homoserine => acetate + L-homocysteine | cytoplasm | - | MET17 | -
O-succinylhomoserine lyase (L-cysteine) | L-cysteine + O-succinyl-L-homoserine <=> H+ + L-cystathionine + succinate | cytoplasm | - | HSU1 or YML082W or CYS3 | -
cystathionine g-lyase | H2O + L-cystathionine => 2-oxobutanoate + ammonium + L-cysteine | cytoplasm | - | CYS3 | -
L-cysteate bisulfite-lyase (deaminating) | H2O + L-cysteate => ammonium + H+ + pyruvate + sulphite | cytoplasm | - | - | -

Genes: UTR4, ADI1, BAT1, BAT2, ARO8, ARO9, MEU1, MDE1, MRI1, SAH1, CYS3, DPH5, MHT1, SAM4, MET2, SAM2, SAM1, MET6, MET17, HSU1, YML082W, ISU2, ISU1